One subsystem of AGORA2 Blautia nov ERR2230067, a genome-scale metabolic model of Blautia nov ERR2230067, version 2.01: 16 reactions and 24 genes.

1. Deoxyribokinase, EC 2.7.1.15
   ATP + 2-deoxy-D-ribose => 2-deoxy-D-ribose 5-phosphate(2-) + ADP + H+  (cytosol)
   Genes: ERR2230067.contigs.RAST.CDS.2396 or ERR2230067.contigs.RAST.CDS.2933

2. 2-Deoxy-D-Ribose 1-Phosphate 1, 5-Phosphomutase Ec:5.4.2.7
   2-Deoxy-D-ribose 1-phosphate <=> 2-deoxy-D-ribose 5-phosphate(2-)  (cytosol)
   Genes: ERR2230067.contigs.RAST.CDS.799

3. 6-Phosphogluconolactonase, EC 3.1.1.31
   6-phospho-D-glucono-1,5-lactone + H2O => 6-Phospho-D-gluconate + H+  (cytosol)
   Genes: ERR2230067.contigs.RAST.CDS.3081

4. Phosphopentomutase, EC 5.4.2.-, 5.4.2.2, 5.4.2.7
   alpha-D-Ribose 1-phosphate <=> alpha-D-Ribose 5-phosphate  (cytosol)
   Genes: ERR2230067.contigs.RAST.CDS.799

5. Phosphoribosylpyrophosphate Synthetase, EC 2.7.6.1
   ATP + alpha-D-Ribose 5-phosphate <=> AMP + H+ + 5-Phospho-alpha-D-ribose 1-diphosphate  (cytosol)
   Genes: ERR2230067.contigs.RAST.CDS.63 or ERR2230067.contigs.RAST.CDS.880

6. Ribose-5-Phosphate Isomerase, EC 5.3.1.6
   alpha-D-Ribose 5-phosphate <=> D-ribulose 5-phosphate(2-)  (cytosol)
   Genes: ERR2230067.contigs.RAST.CDS.2395 or ERR2230067.contigs.RAST.CDS.2537

7. Ribulose 5-Phosphate 3-Epimerase, EC 5.1.3.1
   D-ribulose 5-phosphate(2-) <=> D-xylulose 5-phosphate(2-)  (cytosol)
   Genes: ERR2230067.contigs.RAST.CDS.2914

8. Transketolase, EC 2.2.1.1
   alpha-D-Ribose 5-phosphate + D-xylulose 5-phosphate(2-) <=> Glyceraldehyde 3-phosphate + Sedoheptulose 7-phosphate  (cytosol)
   Genes: ERR2230067.contigs.RAST.CDS.140 or ERR2230067.contigs.RAST.CDS.139

9. Transaldolase, EC 2.2.1.2
   Glyceraldehyde 3-phosphate + Sedoheptulose 7-phosphate <=> D-Erythrose 4-phosphate + D-Fructose 6-phosphate  (cytosol)
   Genes: ERR2230067.contigs.RAST.CDS.138

10. Sedoheptulose 1,7-bisphosphate D-glyceraldehyde-3-phosphate-lyase, EC 4.1.2.13
   Sedoheptulose 1,7-bisphosphate <=> Dihydroxyacetone phosphate + D-Erythrose 4-phosphate  (cytosol)
   Genes: ERR2230067.contigs.RAST.CDS.2606 or ERR2230067.contigs.RAST.CDS.2932 or ERR2230067.contigs.RAST.CDS.120 or ERR2230067.contigs.RAST.CDS.2612

11. Transketolase, EC 2.2.1.1
   D-Erythrose 4-phosphate + D-xylulose 5-phosphate(2-) <=> D-Fructose 6-phosphate + Glyceraldehyde 3-phosphate  (cytosol)
   Genes: ERR2230067.contigs.RAST.CDS.140 or ERR2230067.contigs.RAST.CDS.139

12. ATPSedoheptulose 7-phosphate 1-phosphotransferase, EC 2.7.1.11
   ATP + Sedoheptulose 7-phosphate => ADP + H+ + Sedoheptulose 1,7-bisphosphate  (cytosol)
   Genes: ERR2230067.contigs.RAST.CDS.133 or ERR2230067.contigs.RAST.CDS.1269 or ERR2230067.contigs.RAST.CDS.2133 or ERR2230067.contigs.RAST.CDS.278 or ERR2230067.contigs.RAST.CDS.2421

13. Ribokinase, EC 2.7.1.15
   ATP + D-ribose => ADP + H+ + alpha-D-Ribose 5-phosphate  (cytosol)
   Genes: ERR2230067.contigs.RAST.CDS.2396 or ERR2230067.contigs.RAST.CDS.2933

14. D-Ribulokinase, EC 2.7.1.47
   ATP + D-ribulose => ADP + H+ + D-ribulose 5-phosphate(2-)  (cytosol)
   Genes: ERR2230067.contigs.RAST.CDS.1962

15. L-ribulokinase (L-ribulose), EC 2.7.1.16
   ATP + L-Ribulose => ADP + H+ + L-Ribulose 5-phosphate  (cytosol)
   Genes: ERR2230067.contigs.RAST.CDS.1962

16. Xylulokinase, EC 2.7.1.17
   ATP + D-xylulose => ADP + H+ + D-xylulose 5-phosphate(2-)  (cytosol)
   Genes: ERR2230067.contigs.RAST.CDS.1933 or ERR2230067.contigs.RAST.CDS.2614

Genes: ERR2230067.contigs.RAST.CDS.2396, ERR2230067.contigs.RAST.CDS.2933, ERR2230067.contigs.RAST.CDS.2606, ERR2230067.contigs.RAST.CDS.2932, ERR2230067.contigs.RAST.CDS.120, ERR2230067.contigs.RAST.CDS.2612, ERR2230067.contigs.RAST.CDS.133, ERR2230067.contigs.RAST.CDS.1269, ERR2230067.contigs.RAST.CDS.2133, ERR2230067.contigs.RAST.CDS.278, ERR2230067.contigs.RAST.CDS.2421, ERR2230067.contigs.RAST.CDS.3081, ERR2230067.contigs.RAST.CDS.799, ERR2230067.contigs.RAST.CDS.63, ERR2230067.contigs.RAST.CDS.880, ERR2230067.contigs.RAST.CDS.1962, ERR2230067.contigs.RAST.CDS.2914, ERR2230067.contigs.RAST.CDS.2395, ERR2230067.contigs.RAST.CDS.2537, ERR2230067.contigs.RAST.CDS.138, ERR2230067.contigs.RAST.CDS.140, ERR2230067.contigs.RAST.CDS.139, ERR2230067.contigs.RAST.CDS.1933, ERR2230067.contigs.RAST.CDS.2614

Subsystem: Pentose phosphate pathway